Glucosinolate biosynthesis in Anaeromyxobacter sp. (strain Fw109-5)
Subsystem of Path2Models BMID000000140446, a genome-scale metabolic model of Anaeromyxobacter sp. (strain Fw109-5). It holds 3 reactions and 3 genes.
The model assigns no subsystems; reactions are grouped by the KEGG pathway of their KEGG reaction, so a group may be only a fragment of its pathway. Arrows are two-way because the pipeline did not curate directions.

1. L-Valine:2-oxoglutarate aminotransferase, EC 2.6.1.42, 2.6.1.6
   3-methyl-2-oxobutanoate + L-glutamate ⇌ L-valine zwitterion + 2-oxoglutarate  (intracellular)
   Genes: Anae109_1102 or Anae109_2639 or MetaCyc_GHMT_1108_MONOMER
   KEGG R01214

2. L-Isoleucine:2-oxoglutarate aminotransferase, EC 2.6.1.42, 2.6.1.67
   2-oxoglutarate + L-isoleucine zwitterion ⇌ (S)-3-methyl-2-oxovalerate + L-glutamate  (intracellular)
   Genes: Anae109_1102 or Anae109_2639 or MetaCyc_GHMT_1108_MONOMER
   KEGG R02199

3. L-Leucine:2-oxoglutarate aminotransferase, EC 2.6.1.42, 2.6.1.6, 2.6.1.67
   4-methyl-2-oxopentanoate + L-glutamate ⇌ L-leucine zwitterion + 2-oxoglutarate  (intracellular)
   Genes: Anae109_1102 or Anae109_2639 or MetaCyc_GHMT_1108_MONOMER
   KEGG R01090